# Cardiolipin Biosynthesis CL(i-14:0/17:0/a-21:0/a-21:0) (SMP0317563, PW323230)

Organism: Mus musculus
Category: Metabolite Pathway / Metabolic
Propagated by homology from PW239256

## Summary
Cardiolipin (CL) is an important component of the inner mitochondrial membrane where it constitutes about 20% of the total lipid composition. It is essential for the optimal function of numerous enzymes that are involved in mitochondrial energy metabolism (Wikipedia). Cardiolipin biosynthesis occurs mainly in the mitochondria, but there also exists an alternative synthesis route for CDP-diacylglycerol that takes place in the endoplasmic reticulum. This second route may supplement this pathway. All membrane-localized enzymes are coloured dark green in the image. First, dihydroxyacetone phosphate (or glycerone phosphate) from glycolysis is used by the cytosolic enzyme glycerol-3-phosphate dehydrogenase [NAD(+)] to synthesize sn-glycerol 3-phosphate. Second, the mitochondrial outer membrane enzyme glycerol-3-phosphate acyltransferase esterifies an acyl-group to the sn-1 position of sn-glycerol 3-phosphate to form 1-acyl-sn-glycerol 3-phosphate (lysophosphatidic acid or LPA). Third, the enzyme 1-acyl-sn-glycerol-3-phosphate acyltransferase converts LPA into phosphatidic acid (PA or 1,2-diacyl-sn-glycerol 3-phosphate) by esterifying an acyl-group to the sn-2 position of the glycerol backbone. PA is then transferred to the inner mitochondrial membrane to continue cardiolipin synthesis. Fourth, magnesium-dependent phosphatidate cytidylyltransferase catalyzes the conversion of PA into CDP-diacylglycerol. Fifth, CDP-diacylglycerol--glycerol-3-phosphate 3-phosphatidyltransferase synthesizes phosphatidylglycerophosphate (PGP). Sixth, phosphatidylglycerophosphatase and protein-tyrosine phosphatase dephosphorylates PGP to form phosphatidylglycerol (PG). Last, cardiolipin synthase catalyzes the synthesis of cardiolipin by transferring a phosphatidyl group from a second CDP-diacylglycerol to PG. It requires a divalent metal cation cofactor.

## Proteins
Glycerol-3-phosphate dehydrogenase [NAD(+)], cytoplasmic (Gpd1, P13707); Glycerol-3-phosphate dehydrogenase [NAD(+)], cytoplasmic (Gpd1, Q5DTS5); 1-Acyl-sn-glycerol-3-phosphate acyltransferase epsilon (Agpat5, Q9D1E8); 1-acyl-sn-glycerol-3-phosphate acyltransferase epsilon (Agpat5, Q8CGN6); Phosphatidate cytidylyltransferase 2 (Cds2, Q99L43); Phosphatidate cytidylyltransferase 2 (Cds2, Q6NSU1); CDP-diacylglycerol--glycerol-3-phosphate 3-phosphatidyltransferase, mitochondrial (Pgs1, Q8BHF7); CDP-diacylglycerol--glycerol-3-phosphate 3-phosphatidyltransferase, mitochondrial (Pgs1, Q8R4R7); Phosphatidylglycerophosphatase and protein-tyrosine phosphatase 1 (Ptpmt1, Q66GT5); Phosphatidylglycerophosphatase and protein-tyrosine phosphatase 1 (Ptpmt1, Q9D622); Glycerol-3-phosphate acyltransferase; Cardiolipin synthase

## Genes in the diagram
Gpam, Crls1

## Metabolites
CDP-DG(a-21:0/a-21:0); Coenzyme A; Cytidine monophosphate; Cytidine triphosphate; Dihydroxyacetone phosphate; Glycerol 3-phosphate; Heptadecanoyl-CoA; Hydrogen Ion; Isotetradecanoyl-CoA; LysoPA(i-14:0/0:0); NAD; NADH; PG(16:0/16:0); Phosphate; Pyrophosphate; Water

## Reactions among these elements
1. Dihydroxyacetone phosphate + NADH => Glycerol 3-phosphate + NAD; catalysed by Glycerol-3-phosphate dehydrogenase [NAD(+)], cytoplasmic (Gpd1)
2. Isotetradecanoyl-CoA + Glycerol 3-phosphate => Coenzyme A + LysoPA(i-14:0/0:0); catalysed by Glycerol-3-phosphate acyltransferase

## References
PMID 3027100, PMID 3755721, PMID 3015943, PMID 1721057, PMID 16682971, PMID 16141072